Organism: Homo sapiens
Category: Metabolite Pathway / Metabolic

Reactions
1. NADH + Dihydroxyacetone phosphate + Hydrogen Ion => NAD + Glycerol 3-phosphate; catalysed by Glycerol-3-phosphate dehydrogenase [NAD(+)], cytoplasmic (GPD1)
2. Eicosadienoyl-CoA + Glycerol 3-phosphate => Coenzyme A + LPA(20:2(11Z,14Z)/0:0); catalysed by Glycerol-3-phosphate acyltransferase 1, mitochondrial (GPAM)
3. LPA(20:2(11Z,14Z)/0:0) + Erucoyl-CoA => Coenzyme A + PA(20:2(11Z,14Z)/22:1(13Z)); catalysed by 1-acyl-sn-glycerol-3-phosphate acyltransferase alpha (AGPAT1)
4. Water + PA(20:2(11Z,14Z)/22:1(13Z)) => DG(20:2(11Z,14Z)/22:1(13Z)/0:0) + Phosphate; catalysed by Phosphatidate phosphatase LPIN1 (LPIN1)
5. DG(20:2(11Z,14Z)/22:1(13Z)/0:0) + alpha-Linolenoyl-CoA => Coenzyme A + TG(20:2(11Z,14Z)/22:1(13Z)/18:3(9Z,12Z,15Z)); catalysed by Diacylglycerol O-acyltransferase 1 (DGAT1)

Linked pathways
Glycolysis via Dihydroxyacetone phosphate

Proteins
Glycerol-3-phosphate acyltransferase 1, mitochondrial (GPAM, Q9HCL2); Glycerol-3-phosphate dehydrogenase [NAD(+)], cytoplasmic (GPD1, P21695); 1-acyl-sn-glycerol-3-phosphate acyltransferase alpha (AGPAT1, Q99943); Diacylglycerol O-acyltransferase 1 (DGAT1, O75907); Phosphatidate phosphatase LPIN1 (LPIN1, Q14693)

Metabolites
Coenzyme A; DG(20:2(11Z,14Z)/22:1(13Z)/0:0); Dihydroxyacetone phosphate; Eicosadienoyl-CoA; Erucoyl-CoA; Glycerol 3-phosphate; Hydrogen Ion; LPA(20:2(11Z,14Z)/0:0); NAD; NADH; PA(20:2(11Z,14Z)/22:1(13Z)); Phosphate; TG(20:2(11Z,14Z)/22:1(13Z)/18:3(9Z,12Z,15Z)); Water; alpha-Linolenoyl-CoA

Summary
A triglyceride (TG, triacylglycerol, TAG, or triacylglyceride) is an ester derived from glycerol and three fatty acids. Triglycerides are the main constituents of body fat in humans and other animals, as well as vegetable fat. They are also present in the blood to enable the bidirectional transference of adipose fat and blood glucose from the liver, and are a major component of human skin oils. (Wikipedia) De novo biosynthesis of triglycerides is also known as the phosphatidic acid pathway, and it is mainly associated with the liver and adipose tissue. All membrane-localized enzymes are coloured dark green in the image. First, dihydroxyacetone phosphate (or glycerone phosphate) from glycolysis is used by the cytosolic enzyme glycerol-3-phosphate dehydrogenase [NAD(+)] to synthesize sn-glycerol 3-phosphate. Second, the mitochondrial outer membrane enzyme glycerol-3-phosphate acyltransferase esterifies an acyl-group to the sn-1 position of sn-glycerol 3-phosphate to form 1-acyl-sn-glycerol 3-phosphate (lysophosphatidic acid or LPA). The next three steps are localized to the endoplasmic reticulum membrane. The enzyme 1-acyl-sn-glycerol-3-phosphate acyltransferase converts LPA into phosphatidic acid (1,2-diacyl-sn-glycerol 3-phosphate) by esterifying an acyl-group to the sn-2 position of the glycerol backbone. Next, magnesium-dependent phosphatidate phosphatase catalyzes the conversion of phosphatidic acid into diacylglycerol. Last, the enzyme diacylglycerol O-acyltransferase synthesizes triacylglycerol from diacylglycerol and a fatty acyl-CoA.

References
PMID 18238778, PMID 21873652, PMID 16214399, PMID 8944226, PMID 24549054, PMID 7772607, PMID 14702039, PMID 17974005

Pathway: De Novo Triacylglycerol Biosynthesis TG(20:2(11Z,14Z)/22:1(13Z)/18:3(9Z,12Z,15Z)) (SMP0034760, PW035662)